Peptidoglycan biosynthesis in Lactobacillus crispatus
Subsystem of Lactobacillus crispatus strain VMC3 (Tjmoutinho/Lactobacillus), a genome-scale metabolic model of Lactobacillus crispatus. It holds 7 reactions and 4 genes.
The model file names no subsystems; reactions are grouped by the subsystem or pathway that their identifiers have in BiGG, VMH, KEGG or MetaCyc, so a group may be only a fragment of its pathway.

1. UDP-N-acetylmuramoyl-L-alanyl-D-glutamate:L-lysine gamma-ligase (ADP-forming) (rxn02009_c), EC 6.3.2.7
   ATP + L-Lysine + UDP-N-acetylmuramoyl-L-alanyl-D-glutamate ⇌ ADP + Phosphate + H+ + UDP-N-acetylmuramoyl-L-alanyl-D-glutamyl-L-lysine  (cytosol)
   Genes: 47770_._28_._peg_._403

2. Undecaprenyl-diphosphate phosphohydrolase (rxn03901_c), EC 3.6.1.27
   H2O + Bactoprenyl diphosphate → Phosphate + 2 H+ + Undecaprenylphosphate  (cytosol)

3. UDPMurAc(oyl-L-Ala-D-gamma-Glu-L-Lys-D-Ala-D-Ala):undecaprenyl-phosphate phospho-N-acetylmuramoyl-pentapeptide-transferase (rxn03903_c), EC 2.7.8.13
   Undecaprenylphosphate + UDPMurAc(oyl-L-Ala-D-gamma-Glu-L-Lys-D-Ala-D-Ala) ⇌ UMP + MurAc(oyl-L-Ala-D-gamma-Glu-L-Lys-D-Ala-D-Ala)-diphospho- undecaprenol  (cytosol)
   Genes: 47770_._28_._peg_._2262

4. UDP-N-acetylmuramoyl-L-alanyl-gamma-D-glutamyl-meso-2,6-diaminopimeloyl-D-alanyl-D-alanine:undecaprenyl-phosphate phospho-N-acetylmuramoyl-pentapeptide-transferase (rxn03904_c), EC 2.7.8.13
   Undecaprenylphosphate + UDP-N-acetylmuramoyl-L-alanyl-D-glutamyl-6-carboxy-L-lysyl-D-alanyl- D-alanine ⇌ UMP + Undecaprenyl-diphospho-N-acetylmuramoyl-L-alanyl-D-glutamyl-meso-2-6-diaminopimeloyl-D-alanyl-D-alanine  (cytosol)
   Genes: 47770_._28_._peg_._2262

5. UDP-N-acetyl-D-glucosamine:undecaprenyl-diphospho-N-acetylmuramoyl-L-alanyl-gamma-D-glutamyl-meso-2,6-diaminopimeloyl-D-alanyl-D-alanine 4-beta-N-acetylglucosaminlytransferase (rxn03408_c), EC 2.4.1.227
   UDP-N-acetylglucosamine + Undecaprenyl-diphospho-N-acetylmuramoyl-L-alanyl-D-glutamyl-meso-2-6-diaminopimeloyl-D-alanyl-D-alanine ⇌ UDP + Undecaprenyl-diphospho-N-acetylmuramoyl--N-acetylglucosamine-L-ala-D-glu-meso-2-6-diaminopimeloyl-D-ala-D-ala  (cytosol)
   Genes: 47770_._28_._peg_._2260

6. UDP-N-acetyl-D-glucosamine:N-acetyl-alpha-D-muramyl(oyl-L-Ala-gamma-D-Glu-L-Lys-D-Ala-D-Ala)-diphosphoundecaprenol 4-beta-N-acetylglucosaminlytransferase (rxn03933_c), EC 2.4.1.227
   UDP-N-acetylglucosamine + MurAc(oyl-L-Ala-D-gamma-Glu-L-Lys-D-Ala-D-Ala)-diphospho- undecaprenol ⇌ UDP + Undecaprenyl-diphospho-N-acetylmuramoyl-(N-acetylglucosamine)-L-alanyl-gamma-D-glutamyl-L-lysyl-D-alanyl-D-alanine  (cytosol)
   Genes: 47770_._28_._peg_._2260

7. Undecaprenyl-diphospho-N-acetylmuramoyl-(N-acetylglucosamine)-L-alanyl-gamma-D-glutamyl-L-lysyl-D-alanyl-D-alanine:ammonia ligase (ADP-forming) (rxn03407_c), EC 6.3.5.-
   ATP + NH3 + Undecaprenyl-diphospho-N-acetylmuramoyl-(N-acetylglucosamine)-L-alanyl-gamma-D-glutamyl-L-lysyl-D-alanyl-D-alanine → ADP + Phosphate + H+ + Undecaprenyl-diphospho-N-acetylmuramoyl-(N-acetylglucosamine)-L-alanyl-D-isoglutaminyl-L-lysyl-D-alanyl-D-alanine  (cytosol)
   Genes: 47770_._28_._peg_._397

Genes: 47770_._28_._peg_._2260, 47770_._28_._peg_._2262, 47770_._28_._peg_._403, 47770_._28_._peg_._397